Folate biosynthesis in Lentilactobacillus parabuchneri
Subsystem of Lactobacillus parabuchneri strain FAM23164 (Tjmoutinho/Lactobacillus), a genome-scale metabolic model of Lentilactobacillus parabuchneri. It holds 9 reactions and 6 genes.
The model file names no subsystems; reactions are grouped by the subsystem or pathway that their identifiers have in BiGG, VMH, KEGG or MetaCyc, so a group may be only a fragment of its pathway.

1. 2-amino-4-hydroxy-6-hydroxymethyl-7,8-dihydropteridine-diphosphate:4-aminobenzoate 2-amino-4-hydroxydihydropteridine-6-methenyltransferase (rxn02201_c), EC 2.5.1.15
   ABEE + 2-Amino-4-hydroxy-6-hydroxymethyl-7-8-dihydropteridinediphosphate → PPi + H+ + Dihydropteroate  (cytosol)
   Genes: 152331_._30_._peg_._2370 or 152331_._30_._peg_._705

2. 2-amino-4-hydroxy-6-hydroxymethyl-7,8-dihydropteridine:4-aminobenzoate 2-amino-4-hydroxydihydropteridine-6-methenyltransferase (rxn02200_c), EC 2.5.1.15
   ABEE + 6-hydroxymethyl dihydropterin ⇌ H2O + Dihydropteroate  (cytosol)
   Genes: 152331_._30_._peg_._2370 or 152331_._30_._peg_._705

3. 7,8-dihydropteroate:L-glutamate ligase (ADP-forming) (rxn01603_c), EC 6.3.2.12, 6.3.2.17
   ATP + L-Glutamate + Dihydropteroate → ADP + Phosphate + H+ + Dihydrofolate  (cytosol)
   Genes: (152331_._30_._peg_._2371 or 152331_._30_._peg_._2568) and (152331_._30_._peg_._2371 or 152331_._30_._peg_._2568)

4. chorismate:L-glutamine aminotransferase (rxn01257_c), EC 2.6.1.85
   L-Glutamine + Chorismate ⇌ L-Glutamate + ADC  (cytosol)
   Genes: 152331_._30_._peg_._1000

5. Tetrahydrofolate:L-glutamate gamma-ligase (ADP-forming) (rxn00689_c), EC 6.3.2.17
   ATP + L-Glutamate + Tetrahydrofolate → ADP + Phosphate + H+ + THF-L-glutamate  (cytosol)
   Genes: (152331_._30_._peg_._2371 or 152331_._30_._peg_._2568) and (152331_._30_._peg_._2371 or 152331_._30_._peg_._2568)

6. GTP 8,9-hydrolase (rxn00302_c), EC 3.5.4.16
   H2O + GTP → Formamidopyrimidine nucleoside triphosphate  (cytosol)
   Genes: 152331_._30_._peg_._2372

7. formamidopyrimidine nucleoside triphosphate amidohydrolase (rxn03419_c), EC 3.5.4.16
   H2O + Formamidopyrimidine nucleoside triphosphate ⇌ Formate + H+ + 2,5-Diaminopyrimidine nucleoside triphosphate  (cytosol)
   Genes: 152331_._30_._peg_._2372

8. 2,5-Diaminopyrimidine nucleoside triphosphate mutase (rxn03421_c), EC 3.5.4.16
   2,5-Diaminopyrimidine nucleoside triphosphate ⇌ 2,5-Diamino-6-(5'-triphosphoryl-3',4'-trihydroxy-2'-oxopentyl)- amino-4-oxopyrimidine  (cytosol)
   Genes: 152331_._30_._peg_._2372

9. 2-Amino-4-hydroxy-6-(erythro-1,2,3-trihydroxypropyl) dihydropteridine triphosphate hydrolase (rxn03174_c), EC 3.5.4.16
   2,5-Diamino-6-(5'-triphosphoryl-3',4'-trihydroxy-2'-oxopentyl)- amino-4-oxopyrimidine → H2O + 7,8-Dihydroneopterin 3'-triphosphate  (cytosol)
   Genes: 152331_._30_._peg_._2372

Genes: 152331_._30_._peg_._2370, 152331_._30_._peg_._705, 152331_._30_._peg_._2372, 152331_._30_._peg_._1000, 152331_._30_._peg_._2371, 152331_._30_._peg_._2568